GCA_023347275.1 (dienerlab/2026_strain_course): Reactions with no subsystem (part 3 of 3)
Organism: an organism or community that the file does not name
390 reactions and 68 genes.

257. 1,4-dihydroxy-2-naphthoate octaprenyltransferase (rxn08333_c0), EC 2.5.1.74
   1-4-Dihydroxy-2-naphthoate + Farnesylfarnesylgeraniol => PPi + CO2 + 2-Demethylmenaquinol 8  (cytosol)

258. S-adenosylmethione:2-demthylmenaquinole methyltransferase (menaquinone 8) (rxn08130_c0), EC 2.1.1.163
   S-Adenosyl-L-methionine + 2-Demethylmenaquinol 8 => H+ + S-Adenosyl-homocysteine + Menaquinol 8  (cytosol)

259. S-Adenosyl-L-homocysteine homocysteinylribohydrolase (rxn00143_c0), EC 3.2.2.9
   H2O + S-Adenosyl-homocysteine <=> Adenine + S-Ribosylhomocysteine  (cytosol)
   KEGG R00194; MetaNetX MNXR95625

260. S-(5-deoxy-D-ribos-5-yl)-L-homocysteine homocysteine-lyase (rxn00955_c0), EC 4.4.1.21
   H2O + S-Ribosylhomocysteine <=> Homocysteine + D-Ribose  (cytosol)

261. D-ribose transport out via ABC system (rxn05644_c0), EC 3.A.1.2.-
   H2O [cytosol] + ATP [cytosol] + D-Ribose [cytosol] => Phosphate [cytosol] + H+ [cytosol] + ADP [cytosol] + D-Ribose [extracellular space]
   Genes: CP094468_1_1816 or CP094468_1_692

262. monosaccharide-transporting ATPase (rxn05160_c0), EC 3.6.3.17
   H2O [cytosol] + ATP [cytosol] + D-Ribose [extracellular space] => Phosphate [cytosol] + H+ [cytosol] + ADP [cytosol] + D-Ribose [cytosol]
   Genes: CP094468_1_1816 or CP094468_1_692
   MetaNetX MNXR104034

263. S-adenosyl-L-methionine:precorrin-1 C-methyltransferase (rxn05006_c0), EC 2.1.1.107
   S-Adenosyl-L-methionine + Precorrin 1 <=> S-Adenosyl-homocysteine + Precorrin 2  (cytosol)
   KEGG R07238; MetaNetX MNXR110923

264. Cobaltochelatase (rxn04045_c0), EC 4.99.1.3
   Co2+ + Precorrin 2 => 3 H+ + Cobalt-precorrin 2  (cytosol)

265. Chorismate pyruvatemutase (rxn01256_c0), EC 5.4.99.5
   Chorismate => Prephenate  (cytosol)
   KEGG R01715; MetaNetX MNXR96708

266. Prephenate:NAD+ oxidoreductase(decarboxylating) (rxn01268_c0), EC 1.3.1.12
   NAD + Prephenate => CO2 + NADH + p-hydroxyphenylpyruvate  (cytosol)
   KEGG R01728; MetaNetX MNXR103121

267. D-glucosamine transport via PEP:Pyr PTS (rxn05569_c0)
   Phosphoenolpyruvate [cytosol] + GLUM [extracellular space] => Pyruvate [cytosol] + D-Glucosamine phosphate [cytosol]

268. L-tryptophan transport in via proton symport (rxn05663_c0), EC 2.A.3.1.-
   H+ [extracellular space] + L-Tryptophan [extracellular space] <=> H+ [cytosol] + L-Tryptophan [cytosol]
   MetaNetX MNXR104950

269. 1,2 diacylglycerol transport via flipping (periplasm to cytoplasm, n-C18:0) (rxn07917_c0)
   1,2-Diacyl-sn-glycerol dioctadecanoyl [extracellular space] <=> 1,2-Diacyl-sn-glycerol dioctadecanoyl [cytosol]

270. diacylglycerol kinase (n-C18:0) (rxn08299_c0), EC 2.7.1.107
   ATP + 1,2-Diacyl-sn-glycerol dioctadecanoyl => ADP + 1,2-dioctadecanoyl-sn-glycerol 3-phosphate  (cytosol)

271. CDP-diacylglycerol synthetase (n-C18:0) (rxn08311_c0), EC 2.7.7.41
   CTP + 1,2-dioctadecanoyl-sn-glycerol 3-phosphate => PPi + H+ + CDP-1,2-dioctadecanoylglycerol  (cytosol)

272. stearoyl-UDP-glucosyltransferase (monoglucosyl) (rxn10282_c0)
   UDP-glucose + 1,2-Diacyl-sn-glycerol dioctadecanoyl <=> UDP + Monoglucosyl-1,2 distearoylglycerol  (cytosol)

273. stearoyl-UDP-glucosyltransferase (diglucosyl) (rxn10273_c0)
   UDP-glucose + Monoglucosyl-1,2 distearoylglycerol <=> UDP + Diglucosyl-1,2 distearoylglycerol  (cytosol)

274. D-Amino acid dehydrogenase (rxn08291_c0), EC 1.4.99.6
   H2O + H+ + FAD + D-Alanine => Pyruvate + NH3 + FADH2  (cytosol)

275. (2E,6E)-farnesyl-diphosphate:isopentenyl-diphosphate farnesyltranstransferase (adding 5 isopentenyl units) (rxn09037_c0), EC 2.5.1.90
   5 Isopentenyldiphosphate + Farnesyldiphosphate => 5 PPi + 5 H+ + Farnesylfarnesylgeraniol  (cytosol)
   KEGG R09248; MetaNetX MNXR102153

276. Undecaprenyl diphosphate synthase (rxn09345_c0), EC 2.5.1.31
   8 Isopentenyldiphosphate + Farnesyldiphosphate => 8 PPi + 8 H+ + Bactoprenyl diphosphate  (cytosol)
   KEGG R06447; MetaNetX MNXR110252

277. Transport of nicotinamide mononucleotide, extracellular (rxn09670_c0)
   H+ [extracellular space] + Nicotinamide ribonucleotide [extracellular space] <=> H+ [cytosol] + Nicotinamide ribonucleotide [cytosol]

278. ATP:nicotinamide-nucleotide adenylyltransferase (rxn00105_c0), EC 2.7.7.18
   ATP + Nicotinamide ribonucleotide <=> PPi + NAD  (cytosol)
   KEGG R00137; MetaNetX MNXR95841

279. NAD kinase (GTP) (rxn10056_c0), EC 2.7.1.23
   NAD + GTP => H+ + NADP + GDP  (cytosol)

280. CoA transporter (rxn10832_c0)
   CoA [extracellular space] <=> CoA [cytosol]

281. rxn11337 (rxn11337_c0)
   H+ [extracellular space] + Phenylalanine [extracellular space] <=> H+ [cytosol] + L-Phenylalanine [cytosol]
   MetaNetX MNXR102635

282. PHEt6 (rxn05306_c0), EC 2.A.3.1.-
   H+ [extracellular space] + L-Phenylalanine [extracellular space] <=> H+ [cytosol] + L-Phenylalanine [cytosol]
   MetaNetX MNXR102635

283. Glutathione transport via proton symport (rxn12539_c0)
   H+ [extracellular space] + GSH [extracellular space] <=> H+ [cytosol] + GSH [cytosol]

284. Cellobiose transport via proton symport (rxn12598_c0)
   H+ [extracellular space] + CELB [extracellular space] <=> H+ [cytosol] + CELB [cytosol]

285. Pyridoxal transport (rxn12666_c0)
   Pyridoxal [extracellular space] <=> Pyridoxal [cytosol]
   MetaNetX MNXR103370

286. ATP:pyridoxal 5'-phosphotransferase (rxn00124_c0), EC 2.7.1.35
   ATP + Pyridoxal => H+ + ADP + Pyridoxal phosphate  (cytosol)
   KEGG R00174; MetaNetX MNXR103361

287. ATP:D-ribose-5-phosphate diphosphotransferase (rxn15108_c0), EC 2.7.6.1
   ATP + alpha-D-Ribose 5-phosphate => H+ + AMP + PRPP  (cytosol)

288. Siroheme transport via ABC system (rxn90020_c0)
   H2O [cytosol] + ATP [cytosol] + Siroheme [extracellular space] => Phosphate [cytosol] + H+ [cytosol] + ADP [cytosol] + Siroheme [cytosol]

289. Adenosine 5'-monophosphate phosphohydrolase (rxn00132_c0), EC 3.1.3.5
   H2O + AMP => Phosphate + Adenosine  (cytosol)
   KEGG R00183; MetaNetX MNXR102037

290. hypoxanthine:NAD+ oxidoreductase (rxn01297_c0), EC 1.17.1.4
   H2O + NAD + HYXN <=> H+ + NADH + XAN  (cytosol)
   KEGG R01768; MetaNetX MNXR100747

291. Xanthine ion-coupled transport (rxn05202_c0), EC 2.A.40.-.-
   H+ [extracellular space] + XAN [extracellular space] <=> H+ [cytosol] + XAN [cytosol]
   MetaNetX MNXR105227

292. D-glucose transport via PEP:Pyr PTS (rxn05226_c0)
   Phosphoenolpyruvate [cytosol] + D-Glucose [extracellular space] => Pyruvate [cytosol] + D-glucose-6-phosphate [cytosol]

293. NADP+ 2'-phosphohydrolase (rxn00088_c0), EC 3.1.3.2, 3.1.3.1
   H2O + NADP => Phosphate + NAD  (cytosol)
   KEGG R00118; MetaNetX MNXR101798

294. acetyl-CoA:2-oxoglutarate C-acetyltransferase (thioester-hydrolysing, carboxymethyl forming) (rxn00202_c0), EC 2.3.3.14
   H+ + CoA + Homocitrate <=> H2O + 2-Oxoglutarate + Acetyl-CoA  (cytosol)
   MetaNetX MNXR106445

295. 2-Oxoglutarate dehydrogenase complex (rxn08094_c0), EC 1.8.1.4
   2-Oxoglutarate + NAD + CoA => CO2 + NADH + Succinyl-CoA  (cytosol)
   KEGG R08549; MetaNetX MNXR95655

296. L-arogenate hydro-lyase (decarboxylating; L-phenylalanine-forming) (rxn00490_c0), EC 4.2.1.51
   H+ + Pretyrosine => H2O + CO2 + L-Phenylalanine  (cytosol)
   KEGG R00691; MetaNetX MNXR95958

297. (1R,2S)-1-hydroxybutane-1,2,4-tricarboxylate:NAD+ oxidoreductase (decarboxylating) (rxn01419_c0), EC 1.1.1.87, 1.1.1.286
   NAD + Homoisocitrate => CO2 + NADH + 2-Oxoadipate  (cytosol)
   KEGG R01934; MetaNetX MNXR107239

298. 2-oxoadipate dehydrogenase complex (rxn01418_c0), EC 1.8.1.4
   H+ + NAD + CoA + 2-Oxoadipate => CO2 + NADH + Glutaryl-CoA  (cytosol)
   KEGG R01933; MetaNetX MNXR94818

299. 2-methyl-4-amino-5-hydroxymethylpyrimidine-diphosphate:4-methyl-5-(2-phosphoethyl)-thiazole 2-methyl-4-aminopyridine-5-methenyltransferase (rxn02305_c0), EC 2.5.1.3
   4-Methyl-5--2-phosphoethyl-thiazole + 4-Amino-2-methyl-5-diphosphomethylpyrimidine => PPi + Thiamine phosphate  (cytosol)
   KEGG R03223; MetaNetX MNXR104908

300. thiamin monophosphate phosphohydrolase (rxn01539_c0), EC 3.1.3.2, 3.1.3.1
   H2O + Thiamine phosphate => Phosphate + Thiamin  (cytosol)
   KEGG R02135; MetaNetX MNXR104823

301. 2-Hydroxybutane-1,2,4-tricarboxylate hydro-lyase (rxn02466_c0), EC 4.2.1.114
   Homocitrate <=> H2O + cis-Homoaconitate  (cytosol)
   MetaNetX MNXR108174

302. Homoisocitrate hydro-lyase (rxn03034_c0), EC 4.2.1.114
   Homoisocitrate <=> H2O + cis-Homoaconitate  (cytosol)
   KEGG R04371; MetaNetX MNXR100552

303. 3-Hydroxyisopentyl-CoA hydro-lyase (rxn02888_c0), EC 4.2.1.17
   3-Hydroxyisovaleryl-CoA <=> H2O + H+ + Dimethylacryloyl-CoA  (cytosol)
   KEGG R04137; MetaNetX MNXR97882

304. 3'-Phospho-5'-adenylyl sulfate 3'-phosphohydrolase (rxn00360_c0), EC 3.1.3.7
   H2O + 3-phosphoadenylylsulfate => Phosphate + APS  (cytosol)
   KEGG R00508; MetaNetX MNXR96322

305. D-ribose-5-phosphate aldose-ketose-isomerase (rxn15114_c0), EC 5.3.1.6
   alpha-D-Ribose 5-phosphate <=> D-Ribulose5-phosphate  (cytosol)

306. D-Ribulose-5-phosphate 3-epimerase (rxn01116_c0), EC 5.1.3.1
   D-Ribulose5-phosphate <=> D-Xylulose5-phosphate  (cytosol)
   KEGG R01529; MetaNetX MNXR104083

307. ATP:N-acetyl-D-glucosamine 6-phosphotransferase (rxn15155_c0), EC 2.7.1.59
   ATP + N-Acetyl-beta-D-glucosamine => H+ + ADP + N-Acetyl-D-glucosamine 6-phosphate  (cytosol)

308. 3-Phospho-D-glycerate:NAD+ 2-oxidoreductase (rxn01101_c0), EC 1.1.1.95
   NAD + 3-Phosphoglycerate <=> H+ + NADH + 3-Phosphonooxypyruvate  (cytosol)
   KEGG R01513; MetaNetX MNXR102527

309. D-Galactose 6-phosphate ketol-isomerase (rxn02318_c0), EC 5.3.1.26
   6-Phospho-D-galactose <=> D-Tagatose 6-phosphate  (cytosol)
   KEGG R03240; MetaNetX MNXR108042

310. 3-hydroxy-5-methylhex-4-enoyl-CoA hydro-lyase (rxn07882_c0), EC 4.2.1.17
   H2O + (2E)-5-Methylhexa-2,4-dienoyl-CoA <=> 3-Hydroxy-5-methylhex-4-enoyl-CoA  (cytosol)
   KEGG R08093; MetaNetX MNXR111672

311. ATP:5-fluorodeoxyuridine 5'-phosphotransferase (rxn11761_c0), EC 2.7.1.145, 2.7.1.21
   ATP + Floxuridine => ADP + 5-Fluorodeoxyuridine monophosphate  (cytosol)
   KEGG R08233; MetaNetX MNXR111793

312. ATP:shikimate 3-phosphotransferase (rxn01739_c0), EC 2.7.1.71
   ATP + Shikimate => H+ + ADP + 3-phosphoshikimate  (cytosol)
   KEGG R02412; MetaNetX MNXR104379

313. Shikimate:NADP+ 3-oxidoreductase (rxn01740_c0), EC 1.1.1.25
   NADP + Shikimate <=> H+ + NADPH + 3-Dehydroshikimate  (cytosol)
   KEGG R02413; MetaNetX MNXR104378

314. (3R)-3-Hydroxyacyl-CoA hydro-lyase (rxn06347_c0), EC 4.2.1.17
   (R)-3-Hydroxyacyl-CoA <=> H2O + cis-2,3-Dehydroacyl-CoA  (cytosol)
   KEGG R03224; MetaNetX MNXR108030

315. NADH dehydrogenase (ubiquinone-8 & 3 protons) (periplasm) (rxn08972_c0), EC 7.1.1.2
   5 H+ [cytosol] + NADH [cytosol] + Ubiquinone-8 [cytosol] <=> NAD [cytosol] + 4 H+ [extracellular space] + Ubiquinol-8 [cytosol]

316. NADH dehydrogenase (demethylmenaquinone-8 & 2.8 protons) (rxn10124_c0), EC 7.1.1.2
   3.8 H+ [cytosol] + NADH [cytosol] + 2-Demethylmenaquinone 8 [cytosol] => NAD [cytosol] + 2.8 H+ [extracellular space] + 2-Demethylmenaquinol 8 [cytosol]

317. ditrans,tricis-hexaprenyl-diphosphate:isopentenyl-diphosphate (rxn33320_c0), EC 2.5.1.31
   Isopentenyldiphosphate + ditrans,tricis-Hexaprenyl diphosphate => PPi + H+ + ditrans,tetracis-Heptaprenyl diphosphate  (cytosol)

318. ditrans,tetracis-heptaprenyl-diphosphate:isopentenyl-diphosphate (rxn33047_c0), EC 2.5.1.31
   Isopentenyldiphosphate + ditrans,tetracis-Heptaprenyl diphosphate => PPi + H+ + ditrans,pentacis-Octaprenyl diphosphate  (cytosol)

319. ditrans,pentacis-octaprenyl-diphosphate:isopentenyl-diphosphate (rxn32808_c0), EC 2.5.1.31
   Isopentenyldiphosphate + ditrans,pentacis-Octaprenyl diphosphate => PPi + H+ + ditrans,hexacis-Nonaprenyl diphosphate  (cytosol)

320. ditrans,hexacis-nonaprenyl-diphosphate:isopentenyl-diphosphate (rxn32623_c0), EC 2.5.1.31
   Isopentenyldiphosphate + ditrans,hexacis-Nonaprenyl diphosphate => PPi + 3 H+ + all trans Decaprenyl diphosphate  (cytosol)

321. Di-trans-poly-cis-decaprenylcistransferase (rxn33674_c0), EC 2.5.1.31
   Isopentenyldiphosphate + all trans Decaprenyl diphosphate => PPi + H+ + Bactoprenyl diphosphate  (cytosol)

322. Inosine 5'-triphosphate pyrophosphohydrolase (rxn00514_c0), EC 3.6.1.23, 3.6.1.9
   H2O + ITP => PPi + 2 H+ + IMP  (cytosol)
   KEGG R00720; MetaNetX MNXR102056

323. Xylitol:NAD+ 2-oxidoreductase (D-xylulose-forming) (rxn01385_c0), EC 1.1.1.9
   NAD + Xylitol <=> H+ + NADH + D-Lyxulose  (cytosol)
   KEGG R01896; MetaNetX MNXR105262

324. 5,6-Dihydrouracil amidohydrolase (rxn01626_c0), EC 3.5.2.2
   H2O + Hydrouracil => H+ + 3-Ureidopropanoate  (cytosol)
   KEGG R02269; MetaNetX MNXR97432

325. cobalt-precorrin-4 methyltransferase (rxn04048_c0), EC 2.1.1.133
   S-Adenosyl-L-methionine + Cobalt-precorrin 4 => H+ + S-Adenosyl-homocysteine + Cobalt-precorrin 5  (cytosol)

326. Guanine aminohydrolase (rxn01225_c0), EC 3.5.4.3
   H2O + H+ + Guanine => NH3 + XAN  (cytosol)
   KEGG R01676; MetaNetX MNXR100464

327. 2'-Deoxyguanosine 5'-triphosphate diphosphohydrolase (rxn01351_c0), EC 3.6.1.23, 3.6.1.9
   H2O + dGTP => PPi + 2 H+ + dGMP  (cytosol)
   KEGG R01855; MetaNetX MNXR102049

328. 2'-Deoxyguanosine 5'-monophosphate phosphohydrolase (rxn01445_c0), EC 3.1.3.5
   H2O + dGMP => Phosphate + Deoxyguanosine  (cytosol)
   KEGG R01968; MetaNetX MNXR102038

329. carbamoyl-phosphate:N2-acetyl-L-ornithine carbamoyltransferase (rxn05012_c0), EC 2.1.3.9
   Carbamoylphosphate + N-Acetylornithine => Phosphate + H+ + N-Acetyl-L-citrulline  (cytosol)
   KEGG R07245; MetaNetX MNXR110930

330. 2-Amino-4-hydroxy-6-(erythro-1,2,3-trihydroxypropyl) dihydropteridine triphosphate hydrolase (rxn03174_c0), EC 3.5.4.16
   2,5-Diamino-6-(5'-triphosphoryl-3',4'-trihydroxy-2'-oxopentyl)- amino-4-oxopyrimidine => H2O + 7,8-Dihydroneopterin 3'-triphosphate  (cytosol)
   KEGG R04639; MetaNetX MNXR105370

331. ALDEHYDE DEHYDROGENASE (rxn38862_c0), EC 1.2.1.3
   H2O + NAD + 2-Oxopropanal => 2 H+ + Pyruvate + NADH  (cytosol)

332. N-acetylneuraminate proton symport (rxn05487_c0)
   H+ [extracellular space] + Neu5Ac [extracellular space] <=> H+ [cytosol] + Neu5Ac [cytosol]
   MetaNetX MNXR95291

333. N-acetyl-D-glucosamine 2-epimerase (rxn15161_c0), EC 5.1.3.8
   N-Acetyl-beta-D-glucosamine <=> N-Acetyl-D-mannosamine  (cytosol)

334. N-acetyl-D-glucosamine 2-epimerase (rxn00897_c0), EC 5.1.3.8
   N-Acetyl-D-glucosamine <=> N-Acetyl-D-mannosamine  (cytosol)
   KEGG R01207; MetaNetX MNXR95247

335. N-Sulfo-D-glucosamine sulfohydrolase (rxn01441_c0), EC 3.10.1.1
   H2O + N-Sulfo-D-glucosamine => GLUM + Sulfate  (cytosol)
   KEGG R01963; MetaNetX MNXR107251

336. Adonitol transport in via proton symport (rxn05685_c0)
   H+ [extracellular space] + Ribitol [extracellular space] <=> H+ [cytosol] + Ribitol [cytosol]

337. Ribitol:NAD+ 2-oxidoreductase (rxn01383_c0), EC 1.1.1.56
   NAD + Ribitol <=> H+ + NADH + D-Ribulose  (cytosol)
   KEGG R01895; MetaNetX MNXR103437

338. ATP:D-ribulose 5-phosphotransferase (rxn01114_c0), EC 2.7.1.16
   ATP + D-Ribulose => H+ + ADP + D-Ribulose5-phosphate  (cytosol)
   KEGG R01526; MetaNetX MNXR103432

339. L-Ascorbate:hydrogen-peroxide oxidoreductase (rxn00444_c0), EC 1.11.1.11
   H2O2 + L-Ascorbate => 2 H2O + Dehydroascorbate  (cytosol)
   MetaNetX MNXR106622

340. ATP:pantothenate 4'-phosphotransferase (rxn03047_c0), EC 2.7.1.33
   ATP + N-Pantothenoylcysteine => H+ + ADP + (R)-4'-Phosphopantothenoyl-L-cysteine  (cytosol)
   KEGG R04391; MetaNetX MNXR95866

341. 3-hydroxyacyl-CoA dehydratase (3-hydroxyoctadecanoyl-CoA) (rxn08413_c0), EC 4.2.1.17
   (S)-3-Hydroxyoctadecanoyl-CoA <=> H2O + (2E)-Octadecenoyl-CoA  (cytosol)

342. NAD transport, nuclear through pores (rxn13361_c0)
   NAD [extracellular space] <=> NAD [cytosol]
   MetaNetX MNXR101900

343. cob(II)yrinic acid-a,c-diamide:FMN oxidoreductase (rxn11650_c0), EC 2.5.1.17
   2 Cob(II)yrinate diamide + FMNH2 <=> 3 H+ + FMN + 2 Cob(I)yrinate diamide  (cytosol)

344. Cytidine-5'-monophosphate phosphohydrolase (rxn00363_c0), EC 3.1.3.5
   H2O + CMP => Phosphate + Cytidine  (cytosol)
   KEGG R00511; MetaNetX MNXR102034

345. 2'-Deoxyadenosine 5'-monophosphate phosphohydrolase (rxn01507_c0), EC 3.1.3.5
   H2O + dAMP => Phosphate + Deoxyadenosine  (cytosol)
   KEGG R02088; MetaNetX MNXR102036

346. L-2-amino-3-oxobutanoate decarboxylation (spontaneous) (rxn02666_c0)
   H+ + L-2-Amino-acetoacetate => CO2 + Aminoacetone  (cytosol)
   KEGG R03758; MetaNetX MNXR95851

347. Transport of N-acetylglucosamine, extracellular (rxn12630_c0)
   H+ [extracellular space] + N-Acetyl-D-glucosamine [extracellular space] <=> H+ [cytosol] + N-Acetyl-D-glucosamine [cytosol]

348. Heme transport via ABC system (rxn05148_c0)
   H2O [cytosol] + ATP [cytosol] + Heme [extracellular space] => Phosphate [cytosol] + H+ [cytosol] + ADP [cytosol] + Heme [cytosol]
   Genes: CP094468_1_1852 or CP094468_1_521

349. heme-transporting ATPase (rxn09115_c0), EC 3.6.3.41
   H2O [cytosol] + ATP [cytosol] + Heme [cytosol] => Phosphate [cytosol] + H+ [cytosol] + ADP [cytosol] + Heme [extracellular space]
   Genes: CP094468_1_1852 or CP094468_1_521

350. zinc transport via ABC system (rxn05150_c0), EC 3.A.1.15.-, 7.2.2.s
   H2O [cytosol] + ATP [cytosol] + Zn2+ [extracellular space] => Phosphate [cytosol] + H+ [cytosol] + ADP [cytosol] + Zn2+ [cytosol]
   Genes: CP094468_1_1079 or CP094468_1_1711 or CP094468_1_188 or CP094468_1_2100 or CP094468_1_516 or CP094468_1_97
   MetaNetX MNXR105281

351. Zn2+-exporting ATPase (rxn09388_c0), EC 3.6.3.5, 7.2.2.j
   H2O [cytosol] + ATP [cytosol] + Zn2+ [cytosol] => Phosphate [cytosol] + H+ [cytosol] + ADP [cytosol] + Zn2+ [extracellular space]
   Genes: CP094468_1_1079 or CP094468_1_1711 or CP094468_1_188 or CP094468_1_2100 or CP094468_1_516 or CP094468_1_97
   MetaNetX MNXR105277

352. zinc (Zn+2) transport out via proton antiport (periplasm) (rxn09389_c0)
   Zn2+ [cytosol] + 2 H+ [extracellular space] <=> 2 H+ [cytosol] + Zn2+ [extracellular space]
   Genes: CP094468_1_536
   MetaNetX MNXR105278

353. ATP phosphohydrolase (polar-amino-acid-importing) (rxn05151_c0), EC 3.6.3.21
   H2O [cytosol] + ATP [cytosol] + L-Lysine [extracellular space] => Phosphate [cytosol] + H+ [cytosol] + ADP [cytosol] + L-Lysine [cytosol]
   Genes: CP094468_1_1419 or CP094468_1_2012 or CP094468_1_2078 or CP094468_1_777
   MetaNetX MNXR101265

354. L-lysine transport out via proton antiport reversible (rxn05305_c0)
   L-Lysine [cytosol] + H+ [extracellular space] => H+ [cytosol] + L-Lysine [extracellular space]
   Genes: CP094468_1_183

355. Lysine transporter (rxn08854_c0)
   L-Lysine [extracellular space] + H+ [extracellular space] <=> H+ [cytosol] + L-Lysine [cytosol]
   Genes: CP094468_1_183
   MetaNetX MNXR101266

356. ATP phosphohydrolase (polar-amino-acid-importing) (rxn05155_c0), EC 3.6.3.21, 7.4.2.1
   H2O [cytosol] + ATP [cytosol] + L-Glutamine [extracellular space] => Phosphate [cytosol] + H+ [cytosol] + ADP [cytosol] + L-Glutamine [cytosol]
   Genes: CP094468_1_2012 or CP094468_1_2078 or CP094468_1_777
   MetaNetX MNXR100258

357. Na+ Glutamine symporter (rxn05216_c0)
   L-Glutamine [extracellular space] + Na+ [extracellular space] <=> L-Glutamine [cytosol] + Na+ [cytosol]
   Genes: CP094468_1_2465 or CP094468_1_964

358. L-glutamine reversible transport via proton symport (rxn09678_c0)
   L-Glutamine [extracellular space] + H+ [extracellular space] <=> H+ [cytosol] + L-Glutamine [cytosol]
   Genes: CP094468_1_2465 or CP094468_1_964

359. L-glutamine transport in via proton antiport (vacuolar) (rxn13301_c0)
   L-Glutamine [cytosol] + H+ [extracellular space] => H+ [cytosol] + L-Glutamine [extracellular space]
   Genes: CP094468_1_2465 or CP094468_1_964

360. Cobalt-ABC transport (rxn05166_c0)
   H2O [cytosol] + ATP [cytosol] + Co2+ [extracellular space] => Phosphate [cytosol] + H+ [cytosol] + ADP [cytosol] + Co2+ [cytosol]
   Genes: CP094468_1_1079 or CP094468_1_1779 or CP094468_1_1852 or CP094468_1_188 or CP094468_1_2095 or CP094468_1_516 or CP094468_1_521 or CP094468_1_604 or CP094468_1_97

361. Cobalt (Co+2) ABC transporter (periplasm) (rxn08239_c0)
   H2O [cytosol] + ATP [cytosol] + Co2+ [cytosol] => Phosphate [cytosol] + H+ [cytosol] + ADP [cytosol] + Co2+ [extracellular space]
   Genes: CP094468_1_1079 or CP094468_1_1779 or CP094468_1_1852 or CP094468_1_188 or CP094468_1_2095 or CP094468_1_516 or CP094468_1_521 or CP094468_1_604 or CP094468_1_97

362. cobalt (Co+2) transport out via proton antiport (periplasm) (rxn08240_c0)
   Co2+ [cytosol] + 2 H+ [extracellular space] <=> 2 H+ [cytosol] + Co2+ [extracellular space]
   Genes: CP094468_1_536

363. nickel transport via ABC system (rxn05174_c0), EC 3.6.3.24, 7.2.2.i
   H2O [cytosol] + ATP [cytosol] + Ni2+ [extracellular space] => Phosphate [cytosol] + H+ [cytosol] + ADP [cytosol] + Ni2+ [cytosol]
   Genes: CP094468_1_1079 or CP094468_1_1779 or CP094468_1_1852 or CP094468_1_188 or CP094468_1_2095 or CP094468_1_521 or CP094468_1_604 or CP094468_1_97

364. Nickle (Ni+2) ABC transporter (periplasm) (rxn08989_c0)
   H2O [cytosol] + ATP [cytosol] + Ni2+ [cytosol] => Phosphate [cytosol] + H+ [cytosol] + ADP [cytosol] + Ni2+ [extracellular space]
   Genes: CP094468_1_1079 or CP094468_1_1779 or CP094468_1_1852 or CP094468_1_188 or CP094468_1_2095 or CP094468_1_521 or CP094468_1_604 or CP094468_1_97

365. nickle (Ni+2) transport out via proton antiport (periplasm) (rxn08990_c0)
   Ni2+ [cytosol] + 2 H+ [extracellular space] <=> 2 H+ [cytosol] + Ni2+ [extracellular space]
   Genes: CP094468_1_536

366. nonpolar-amino-acid-transporting ATPase (rxn05179_c0), EC 3.6.3.22
   H2O [cytosol] + ATP [cytosol] + L-Isoleucine [extracellular space] => Phosphate [cytosol] + H+ [cytosol] + ADP [cytosol] + L-Isoleucine [cytosol]
   Genes: CP094468_1_482 or CP094468_1_484 or CP094468_1_485
   MetaNetX MNXR100821

367. L-isoleucine transport in via sodium symport (rxn05241_c0)
   L-Isoleucine [extracellular space] + Na+ [extracellular space] <=> L-Isoleucine [cytosol] + Na+ [cytosol]
   Genes: CP094468_1_670
   MetaNetX MNXR100823

368. Branched chain amino acid:H+ symporter (Isoleucine) (rxn05244_c0)
   L-Isoleucine [extracellular space] + H+ [extracellular space] <=> H+ [cytosol] + L-Isoleucine [cytosol]
   Genes: CP094468_1_670

369. L-isoleucine transport in via proton antiport (vacuolar) (rxn13321_c0)
   L-Isoleucine [cytosol] + H+ [extracellular space] => H+ [cytosol] + L-Isoleucine [extracellular space]
   Genes: CP094468_1_670
   MetaNetX MNXR100825

370. ATP phosphohydrolase (polar-amino-acid-importing) (rxn05237_c0), EC 3.6.3.21
   H2O [cytosol] + ATP [cytosol] + L-Cysteine [extracellular space] => Phosphate [cytosol] + H+ [cytosol] + ADP [cytosol] + L-Cysteine [cytosol]
   Genes: CP094468_1_1419 or CP094468_1_2012 or CP094468_1_2078 or CP094468_1_777
   MetaNetX MNXR97025

371. L-cysteine export via ABC system (cytoplasm to periplasm) (rxn08280_c0)
   H2O [cytosol] + ATP [cytosol] + L-Cysteine [cytosol] => Phosphate [cytosol] + H+ [cytosol] + ADP [cytosol] + L-Cysteine [extracellular space]
   Genes: CP094468_1_1419 or CP094468_1_2012 or CP094468_1_2078 or CP094468_1_777
   MetaNetX MNXR97026

372. L-asparagine transport in via proton symport (rxn05508_c0)
   H+ [extracellular space] + L-Asparagine [extracellular space] <=> H+ [cytosol] + L-Asparagine [cytosol]
   Genes: CP094468_1_2465 or CP094468_1_964
   MetaNetX MNXR96066

373. L-asparagine transport in via proton antiport (vacuolar) (rxn13229_c0)
   L-Asparagine [cytosol] + H+ [extracellular space] => H+ [cytosol] + L-Asparagine [extracellular space]
   Genes: CP094468_1_2465 or CP094468_1_964

374. L-asparagine transport via ABC system (periplasm) (rxn08160_c0), EC 3.6.3.21
   H2O [cytosol] + ATP [cytosol] + L-Asparagine [extracellular space] => Phosphate [cytosol] + H+ [cytosol] + ADP [cytosol] + L-Asparagine [cytosol]
   Genes: CP094468_1_2012 or CP094468_1_2078 or CP094468_1_777

375. calcium efflux  via ABC system (rxn05513_c0), EC 3.6.3.-, 3.6.3.8, 7.2.2.h
   H2O [cytosol] + ATP [cytosol] + Ca2+ [cytosol] => Phosphate [cytosol] + H+ [cytosol] + ADP [cytosol] + Ca2+ [extracellular space]
   Genes: CP094468_1_188 or CP094468_1_97
   MetaNetX MNXR96435

376. calcium transport in/out via proton antiporter (rxn05514_c0), EC 2.A.19.-.-
   2 H+ [extracellular space] + Ca2+ [cytosol] <=> 2 H+ [cytosol] + Ca2+ [extracellular space]
   Genes: CP094468_1_536

377. calcium transport via ABC system (rxn10447_c0), EC 3.6.3.-
   H2O [cytosol] + ATP [cytosol] + Ca2+ [extracellular space] => Phosphate [cytosol] + H+ [cytosol] + ADP [cytosol] + Ca2+ [cytosol]
   Genes: CP094468_1_188 or CP094468_1_97
   MetaNetX MNXR96434

378. calcium / sodium antiporter (1:1) (rxn08188_c0)
   3 Na+ [extracellular space] + Ca2+ [cytosol] => 3 Na+ [cytosol] + Ca2+ [extracellular space]
   Genes: CP094468_1_536

379. Cadmium-translocating P-type ATPase (rxn05516_c0), EC 3.6.3.3, 3.6.3.46, 3.A.3.-.-
   H2O [cytosol] + ATP [cytosol] + Cd2+ [cytosol] => Phosphate [cytosol] + H+ [cytosol] + ADP [cytosol] + Cd2+ [extracellular space]
   Genes: CP094468_1_1079 or CP094468_1_188 or CP094468_1_516 or CP094468_1_97

380. cadmium (Cd+2) transport out via proton antiport (periplasm) (rxn08196_c0)
   H+ [extracellular space] + Cd2+ [cytosol] <=> H+ [cytosol] + Cd2+ [extracellular space]

381. cadmium transport in via ABC system (rxn10453_c0)
   H2O [cytosol] + ATP [cytosol] + Cd2+ [extracellular space] => Phosphate [cytosol] + H+ [cytosol] + ADP [cytosol] + Cd2+ [cytosol]
   Genes: CP094468_1_1079 or CP094468_1_188 or CP094468_1_516 or CP094468_1_97

382. Copper-transporting ATPase (rxn05528_c0), EC 3.6.3.-, 3.6.3.4, 3.A.3.-.-
   H2O [cytosol] + ATP [cytosol] + Cu2+ [cytosol] => Phosphate [cytosol] + H+ [cytosol] + ADP [cytosol] + Cu2+ [extracellular space]
   Genes: CP094468_1_1079 or CP094468_1_188 or CP094468_1_516 or CP094468_1_97
   MetaNetX MNXR96950

383. Copper transport via ABC system (rxn10481_c0)
   H2O [cytosol] + ATP [cytosol] + Cu2+ [extracellular space] => Phosphate [cytosol] + H+ [cytosol] + ADP [cytosol] + Cu2+ [cytosol]
   Genes: CP094468_1_1079 or CP094468_1_188 or CP094468_1_516 or CP094468_1_97

384. copper transport out via proton antiport (rxn08275_c0)
   H+ [extracellular space] + Cu2+ [cytosol] <=> H+ [cytosol] + Cu2+ [extracellular space]

385. Transport of succinate, extracellular (rxn05654_c0), EC 2.A.56.-.-
   2 H+ [extracellular space] + Succinate [extracellular space] <=> 2 H+ [cytosol] + Succinate [cytosol]
   Genes: CP094468_1_473

386. succinate transport out via proton antiport (periplasm) (rxn09270_c0)
   Succinate [cytosol] + H+ [extracellular space] => H+ [cytosol] + Succinate [extracellular space]
   Genes: CP094468_1_473

387. Succinate transport via ABC system (rxn10138_c0)
   H2O [cytosol] + ATP [cytosol] + Succinate [extracellular space] => Phosphate [cytosol] + H+ [cytosol] + ADP [cytosol] + Succinate [cytosol]
   Genes: CP094468_1_590

388. ATP:deoxyuridine 5'-phosphotransferase (rxn01518_c0), EC 2.7.1.145, 2.7.1.21
   ATP + Deoxyuridine => H+ + ADP + dUMP  (cytosol)
   KEGG R02099; MetaNetX MNXR97817

389. ATP:dUMP phosphotransferase (rxn01517_c0), EC 2.7.4.12, 2.7.4.13, 2.7.4.9
   H+ + ATP + dUMP <=> ADP + dUDP  (cytosol)
   KEGG R02098; MetaNetX MNXR105160

390. 2'-Deoxyuridine 5'-monophosphate phosphohydrolase (rxn01521_c0), EC 3.1.3.5
   H2O + dUMP => Phosphate + Deoxyuridine  (cytosol)
   KEGG R02102; MetaNetX MNXR102028